# Bacterial secretion system - Methanothermobacter sp. KEPCO-1
KEGG pathway metk03070
Organism: Methanothermobacter sp. KEPCO-1 (Prokaryotes > Archaea > Methanobacteriota > Methanothermobacter)
Derived from the reference map by orthology, which does not show that the pathway is active here.
Only part of this genome's gene assignments is listed here.
Class: Environmental Information Processing > Membrane transport

Genes
secY (FVF72_01975): preprotein translocase subunit SecY [K03076]
ftsY (FVF72_03580): fused signal recognition particle receptor [K03110]
